# Cardiolipin Biosynthesis CL(16:0/16:0/a-25:0/a-25:0) (SMP0223512)

Organism: Homo sapiens
Category: Metabolite Pathway / Metabolic

## Summary
Cardiolipin (CL) is an important component of the inner mitochondrial membrane where it constitutes about 20% of the total lipid composition. It is essential for the optimal function of numerous enzymes that are involved in mitochondrial energy metabolism (Wikipedia). Cardiolipin biosynthesis occurs mainly in the mitochondria, but there also exists an alternative synthesis route for CDP-diacylglycerol that takes place in the endoplasmic reticulum. This second route may supplement this pathway. All membrane-localized enzymes are coloured dark green in the image. First, dihydroxyacetone phosphate (or glycerone phosphate) from glycolysis is used by the cytosolic enzyme glycerol-3-phosphate dehydrogenase [NAD(+)] to synthesize sn-glycerol 3-phosphate. Second, the mitochondrial outer membrane enzyme glycerol-3-phosphate acyltransferase esterifies an acyl-group to the sn-1 position of sn-glycerol 3-phosphate to form 1-acyl-sn-glycerol 3-phosphate (lysophosphatidic acid or LPA). Third, the enzyme 1-acyl-sn-glycerol-3-phosphate acyltransferase converts LPA into phosphatidic acid (PA or 1,2-diacyl-sn-glycerol 3-phosphate) by esterifying an acyl-group to the sn-2 position of the glycerol backbone. PA is then transferred to the inner mitochondrial membrane to continue cardiolipin synthesis. Fourth, magnesium-dependent phosphatidate cytidylyltransferase catalyzes the conversion of PA into CDP-diacylglycerol. Fifth, CDP-diacylglycerol--glycerol-3-phosphate 3-phosphatidyltransferase synthesizes phosphatidylglycerophosphate (PGP). Sixth, phosphatidylglycerophosphatase and protein-tyrosine phosphatase dephosphorylates PGP to form phosphatidylglycerol (PG). Last, cardiolipin synthase catalyzes the synthesis of cardiolipin by transferring a phosphatidyl group from a second CDP-diacylglycerol to PG. It requires a divalent metal cation cofactor.

## Reactions among these elements
1. Dihydroxyacetone phosphate + NADH => Glycerol 3-phosphate + NAD; catalysed by Glycerol-3-phosphate dehydrogenase [NAD(+)], cytoplasmic (GPD1)

## Proteins
Glycerol-3-phosphate dehydrogenase [NAD(+)], cytoplasmic (GPD1, P21695); 1-Acyl-sn-glycerol-3-phosphate acyltransferase epsilon (AGPAT5, Q9NUQ2); Phosphatidate cytidylyltransferase 2 (CDS2, O95674); CDP-diacylglycerol--glycerol-3-phosphate 3-phosphatidyltransferase, mitochondrial (PGS1, Q32NB8); Phosphatidylglycerophosphatase and protein-tyrosine phosphatase 1 (PTPMT1, Q8WUK0); Cardiolipin synthase (CRLS1, Q9UJA2); Glycerol-3-phosphate acyltransferase

## Genes in the diagram
GPAM

## Metabolites
CDP-DG(14:0/14:0); CDP-DG(16:0/14:0); Coenzyme A; Cytidine monophosphate; Cytidine triphosphate; Dihydroxyacetone phosphate; Glycerol 3-phosphate; Hydrogen Ion; LysoPA(16:0/0:0); NAD; NADH; Oleoyl-CoA; PA(16:0/14:0); PG(16:0/16:0); PGP(16:0/14:0); Phosphate; Pyrophosphate; Tetradecanoyl-CoA ; Water

## References
PMID 16678169, PMID 21173190, PMID 22409430, PMID 18238778, PMID 24549054, PMID 7772607, PMID 14702039, PMID 17974005